# Degradation of flavonoids - Bifidobacterium breve UCC2003
KEGG pathway bbru00946
Organism: Bifidobacterium breve UCC2003 (Prokaryotes > Bacteria > Actinomycetota > Bifidobacterium)
Projected from a reference pathway through KEGG orthologs, so not all of it need apply to this organism.
Class: Metabolism > Biosynthesis of other secondary metabolites

[Reactions]
* Daidzin => Daidzein. Daidzin + H2O <=> Daidzein + beta-D-Glucose (R13051, EC 3.2.1.21). Catalysed by beta-glucosidase: bgl2 (Bbr_1442), bgl4 (Bbr_1903), bgl5 (Bbr_1907); beta-glucosidase: cldC (Bbr_0109), bgl3 (Bbr_1655).
* Genistin => Genistein. Genistin + H2O <=> Genistein + beta-D-Glucose (R13052, EC 3.2.1.21). Catalysed by beta-glucosidase: bgl2, bgl4, bgl5; beta-glucosidase: cldC, bgl3.
* Isoquercitrin => Quercetin. Isoquercitrin + H2O <=> Quercetin + beta-D-Glucose (R13065, EC 3.2.1.21). Catalysed by beta-glucosidase: bgl2, bgl4, bgl5; beta-glucosidase: cldC, bgl3.
* Naringenin 7-O-beta-D-glucoside => Naringenin. Naringenin 7-O-beta-D-glucoside + H2O <=> Naringenin + beta-D-Glucose (R13081, EC 3.2.1.21). Catalysed by beta-glucosidase: bgl2, bgl4, bgl5; beta-glucosidase: cldC, bgl3.
